AGORA2 Klebsiella pneumoniae subsp pneumoniae KPNIH6: Geraniol degradation
Organism: Klebsiella pneumoniae subsp pneumoniae KPNIH6
3 reactions and 11 genes.
Reactions are grouped by the subsystem they have in other AGORA2 strains.

- Geranyl diphosphate + H2O ⇌ (3R)-Linalool + Diphosphate in the cytoplasm. geranyl-diphosphate diphosphate-lyase [(3R)-linalool-forming], encoded by WP_002898432.1 or KPNIH6_RS26770.
- H2O + NAD+ + trans-Citral ⇌ Geranic acid + 2 H+ + NADH in the cytoplasm. geranial:NAD+ oxidoreductase, encoded by KPNIH6_RS09695 or KPNIH6_RS18535 or WP_002905425.1 or WP_002913227.1 or WP_002920570.1.
- 3-Hydroxy-5-methylhex-4-enoyl-CoA + NAD+ ⇌ 5-Methyl-3-oxo-4-hexenoyl-CoA + H+ + NADH in the cytoplasm. 3-hydroxy-5-methylhex-4-enoyl-CoA:NAD+ oxidoreductase, encoded by KPNIH6_RS23910 or KPNIH6_RS06030 or WP_071526697.1 or KPNIH6_RS08010.